One subsystem of IAI1 (PaulineGHG/aucomana), a genome-scale metabolic model of an organism or community that the file does not name: 4 reactions and 6 genes.

1. hydroperoxidase HPII(III) (catalase)
   2 hydrogen peroxide -> 2 H2O + dioxygen  (cytosol)
   Genes: (ECIAI1_1792) or (ECIAI1_4151)

2. putative glutathione peroxidase
   2 glutathione + hydrogen peroxide -> glutathione disulfide + 2 H2O  (cytosol)
   Genes: ECIAI1_1766

3. Fenton reaction
   hydrogen peroxide + Fe2+ -> hydroxyl radical + OH- + Fe3+  (cytosol)

4. superoxide dismutase, Cu, Zn
   2 superoxide + 2 H+ -> hydrogen peroxide + dioxygen  (cytosol)
   Genes: (ECIAI1_4114) or (ECIAI1_1708) or (ECIAI1_1698)

Genes: ECIAI1_1792, ECIAI1_4151, ECIAI1_1766, ECIAI1_4114, ECIAI1_1708, ECIAI1_1698

Subsystem: reactive oxygen species degradation